# Cysteine and methionine metabolism - Streptomyces sp. CNQ-509
KEGG pathway strc00270
Organism: Streptomyces sp. CNQ-509 (Prokaryotes > Bacteria > Actinomycetota > Streptomyces)
The steps and any description are KEGG's general ones. This genome's genes are matched to them by orthology.
Class: Metabolism > Amino acid metabolism

Cysteine and methionine are sulfur-containing amino acids. Cysteine is synthesized from serine through different pathways in different organism groups. In bacteria and plants, cysteine is converted from serine (via acetylserine) by transfer of hydrogen sulfide. In animals, methionine-derived homocysteine is used as sulfur source and its condensation product with serine (cystathionine) is converted to cysteine. Cysteine is metabolized to pyruvate in multiple routes. Methionine is an essential amino acid, which animals cannot synthesize. In bacteria and plants, methionine is synthesized from aspartate. S-Adenosylmethionine (SAM), synthesized from methionine and ATP, is a methyl group donor in many important transfer reactions including DNA methylation for regulation of gene expression. SAM may also be used to regenerate methionine in the methionine salvage pathway.

Methionine degradation (module M00035, complete in this genome)
1) L-Methionine => S-Adenosyl-L-methionine. Orthophosphate + Diphosphate + S-Adenosyl-L-methionine <=> ATP + L-Methionine + H2O (R00177, EC 2.5.1.6). Catalysed by S-adenosylmethionine synthetase: AA958_03075.
2) S-Adenosyl-L-methionine => S-Adenosyl-L-homocysteine. S-Adenosyl-L-methionine + DNA cytosine <=> S-Adenosyl-L-homocysteine + 5-Methylcytosine in DNA (R04858, EC 2.1.1.37). Catalysed by DNA (cytosine-5)-methyltransferase 1: AA958_18795.
3) S-Adenosyl-L-homocysteine => L-Homocysteine. S-Adenosyl-L-homocysteine + H2O <=> Adenosine + L-Homocysteine (R00192, EC 3.13.2.1). Catalysed by adenosylhomocysteinase: AA958_11335.
4) L-Serine + L-Homocysteine => L-Cystathionine. L-Serine + L-Homocysteine <=> L-Cystathionine + H2O (R01290, EC 4.2.1.22). Catalysed by cystathionine beta-synthase: AA958_11655.

Methionine biosynthesis, aspartate => homoserine => methionine (module M00017, partly present)
1) L-Aspartate => 4-Phospho-L-aspartate. ATP + L-Aspartate <=> ADP + 4-Phospho-L-aspartate (R00480, EC 2.7.2.4). Catalysed by aspartate kinase: AA958_14675.
2) 4-Phospho-L-aspartate => L-Aspartate 4-semialdehyde. L-Aspartate 4-semialdehyde + Orthophosphate + NADP+ <=> 4-Phospho-L-aspartate + NADPH + H+ (R02291, EC 1.2.1.11). Catalysed by aspartate-semialdehyde dehydrogenase: AA958_09745.
3) L-Aspartate 4-semialdehyde <=> L-Homoserine. L-Homoserine + NAD+ <=> L-Aspartate 4-semialdehyde + NADH + H+ (R01773, EC 1.1.1.3). Catalysed by homoserine dehydrogenase: AA958_24780. Alternatively: L-Homoserine + NADP+ <=> L-Aspartate 4-semialdehyde + NADPH + H+ (R01775, EC 1.1.1.3). Catalysed by homoserine dehydrogenase: AA958_24780.
4) L-Homoserine <=> O-Succinyl-L-homoserine. Reaction R01777. No gene is listed for this step.
5) O-Succinyl-L-homoserine => L-Cystathionine. O-Succinyl-L-homoserine + L-Cysteine <=> L-Cystathionine + Succinate (R03260, EC 2.5.1.48). Catalysed by cystathionine gamma-synthase: AA958_03355, AA958_22340.
6) From the product of step 3: L-Homoserine => O-Phospho-L-homoserine. ATP + L-Homoserine <=> ADP + O-Phospho-L-homoserine (R01771, EC 2.7.1.39). Catalysed by homoserine kinase: AA958_24795.
7) O-Phospho-L-homoserine => L-Cystathionine. Reaction R13363. No gene is listed for this step.
8) L-Cystathionine => L-Homocysteine. L-Cystathionine + H2O <=> L-Homocysteine + Ammonia + Pyruvate (R01286, EC 4.4.1.13). Catalysed by cysteine-S-conjugate beta-lyase: AA958_04565.
9) L-Homocysteine => L-Methionine. 5-Methyltetrahydrofolate + L-Homocysteine <=> Tetrahydrofolate + L-Methionine (R00946, EC 2.1.1.13). Catalysed by 5-methyltetrahydrofolate--homocysteine methyltransferase: AA958_04060.

Further reactions
- S-Adenosylmethioninamine => 5'-Methylthioadenosine. S-Adenosylmethioninamine + Putrescine <=> 5'-Methylthioadenosine + Spermidine (R01920, EC 2.5.1.16). Catalysed by spermidine synthase: AA958_17695.
- 5'-Methylthioadenosine => 5-Methylthio-D-ribose. 5'-Methylthioadenosine + H2O <=> Adenine + 5-Methylthio-D-ribose (R01401, EC 3.2.2.9). Catalysed by adenosylhomocysteine nucleosidase: AA958_14540.
- 5'-Methylthioadenosine => S-Methyl-5-thio-D-ribose 1-phosphate. 5'-Methylthioadenosine + Orthophosphate <=> Adenine + S-Methyl-5-thio-D-ribose 1-phosphate (R01402, EC 2.4.2.28). Catalysed by 5'-methylthioadenosine phosphorylase: AA958_12380; purine-nucleoside/S-methyl-5'-thioadenosine phosphorylase / adenosine deaminase: AA958_06515.
- S-Methyl-5-thio-D-ribose 1-phosphate <=> S-Methyl-5-thio-D-ribulose 1-phosphate (R04420, EC 5.3.1.23). Catalysed by methylthioribose-1-phosphate isomerase: AA958_11310.
- S-Adenosyl-L-homocysteine => S-Ribosyl-L-homocysteine. S-Adenosyl-L-homocysteine + H2O <=> S-Ribosyl-L-homocysteine + Adenine (R00194, EC 3.2.2.9). Catalysed by adenosylhomocysteine nucleosidase: AA958_14540.
- L-Cystathionine <=> L-Cysteine. L-Cystathionine + H2O <=> L-Cysteine + Ammonia + 2-Oxobutanoate (R01001, EC 4.4.1.1). Catalysed by cystathionine gamma-lyase: AA958_15905.
- O-Acetyl-L-serine + Hydrogen sulfide => L-Cysteine. O-Acetyl-L-serine + Hydrogen sulfide <=> L-Cysteine + Acetate (R00897, EC 2.5.1.47). Catalysed by cysteine synthase: AA958_01830.
- L-Methionine => Methanethiol. L-Methionine + H2O <=> Methanethiol + Ammonia + 2-Oxobutanoate (R00654, EC 4.4.1.11). Catalysed by methionine-gamma-lyase: AA958_01115.
- 5'-Methylthioadenosine => 5'-S-Methyl-5'-thioinosine. 5'-Methylthioadenosine + H2O <=> 5'-S-Methyl-5'-thioinosine + Ammonia (R09660, EC 3.5.4.31). Catalysed by 5-methylthioadenosine/S-adenosylhomocysteine deaminase: AA958_33625.
- L-Homocysteine => L-Methionine. S-Methyl-L-methionine + L-Homocysteine <=> 2 L-Methionine (R11063, EC 2.1.1.10). Catalysed by homocysteine S-methyltransferase: AA958_27665.
- S-Inosyl-L-homocysteine => S-Adenosyl-L-homocysteine. S-Adenosyl-L-homocysteine + H2O <=> S-Inosyl-L-homocysteine + Ammonia (R00193, EC 3.5.4.28). Catalysed by 5-methylthioadenosine/S-adenosylhomocysteine deaminase: AA958_33625.
- O-Acetyl-L-homoserine => L-Homocysteine. O-Acetyl-L-homoserine + Thiosulfate + Thioredoxin + H+ <=> L-Homocysteine + Sulfite + Thioredoxin disulfide + Acetate (R02026). Catalysed by cystathionine gamma-synthase: AA958_03355, AA958_22340.
- O-Acetyl-L-homoserine => L-Cystathionine. O-Acetyl-L-homoserine + L-Cysteine <=> L-Cystathionine + Acetate (R03217, EC 2.5.1.48). Catalysed by cystathionine gamma-synthase: AA958_03355, AA958_22340.
- O-Succinyl-L-homoserine => 2-Oxobutanoate. O-Succinyl-L-homoserine + H2O <=> 2-Oxobutanoate + Succinate + Ammonia (R00999, EC 2.5.1.48). Catalysed by cystathionine gamma-synthase: AA958_03355, AA958_22340.
- 2-Oxobutanoate <=> (S)-2-Aminobutanoate. (S)-2-Aminobutanoate + 2-Oxoglutarate <=> 2-Oxobutanoate + L-Glutamate (R10991, EC 2.6.1.42). Catalysed by branched-chain amino acid aminotransferase: AA958_03420, AA958_25620.
- O-Succinyl-L-homoserine => L-Homocysteine. O-Succinyl-L-homoserine + Hydrogen sulfide <=> L-Homocysteine + Succinate (R01288, EC 2.5.1.48). Catalysed by cystathionine gamma-synthase: AA958_03355, AA958_22340.
- L-Cysteine <=> Pyruvate. L-Cysteine + H2O <=> Hydrogen sulfide + Pyruvate + Ammonia (R00782, EC 4.4.1.1, 4.4.1.13). Catalysed by cystathionine gamma-lyase: AA958_15905; cysteine-S-conjugate beta-lyase: AA958_04565.
- 3-Sulfino-L-alanine => 3-Sulfinylpyruvate. 3-Sulfino-L-alanine + 2-Oxoglutarate <=> 3-Sulfinylpyruvate + L-Glutamate (R02619, EC 2.6.1.1). Catalysed by aspartate aminotransferase: AA958_21005.
- Mercaptopyruvate => Pyruvate. Mercaptopyruvate + Thioredoxin <=> Hydrogen sulfide + Pyruvate + Thioredoxin disulfide (R03105, EC 2.8.1.2). Catalysed by thiosulfate/3-mercaptopyruvate sulfurtransferase: AA958_13640, AA958_26905.
- L-Cysteine <=> Mercaptopyruvate. L-Cysteine + 2-Oxoglutarate <=> Mercaptopyruvate + Glutamate (R00896, EC 2.6.1.1). Catalysed by aspartate aminotransferase: AA958_21005.
- L-Cysteate <=> 3-Sulfopyruvate. L-Cysteate + 2-Oxoglutarate <=> 3-Sulfopyruvate + L-Glutamate (R02433, EC 2.6.1.1). Catalysed by aspartate aminotransferase: AA958_21005.
- L-Cystine => Thiocysteine. L-Cystine + H2O <=> Pyruvate + Ammonia + Thiocysteine (R02408, EC 4.4.1.1, 4.4.1.13). Catalysed by cystathionine gamma-lyase: AA958_15905; cysteine-S-conjugate beta-lyase: AA958_04565.
- L-Serine => Dehydroalanine. L-Serine <=> Dehydroalanine + H2O (R00590, EC 4.3.1.17). Catalysed by L-serine dehydratase: AA958_25370.
- O-Phospho-L-serine <=> 3-Phosphonooxypyruvate. O-Phospho-L-serine + 2-Oxoglutarate <=> 3-Phosphonooxypyruvate + L-Glutamate (R04173, EC 2.6.1.52). Catalysed by phosphoserine aminotransferase: AA958_13170.
- 3-Phosphonooxypyruvate <=> 3-Phospho-D-glycerate. 3-Phospho-D-glycerate + NAD+ <=> 3-Phosphonooxypyruvate + NADH + H+ (R01513, EC 1.1.1.95). Catalysed by D-3-phosphoglycerate dehydrogenase / 2-oxoglutarate reductase: AA958_25570, AA958_27380, AA958_27940.
- O-Phospho-L-serine => L-Cysteine. O-Phospho-L-serine + Hydrogen sulfide <=> L-Cysteine + Orthophosphate (R07274, EC 2.5.1.47). Catalysed by cysteine synthase: AA958_01830.
- O-Phospho-L-serine => S-Sulfo-L-cysteine. O-Phospho-L-serine + Thiosulfate <=> S-Sulfo-L-cysteine + Orthophosphate (R12092, EC 2.8.5.1). Catalysed by S-sulfo-L-cysteine synthase (3-phospho-L-serine-dependent): AA958_14630.
- (2R)-3-Sulfolactate <=> 3-Sulfopyruvate. (2R)-3-Sulfolactate + NAD+ <=> 3-Sulfopyruvate + NADH + H+ (R07136, EC 1.1.1.37). Catalysed by malate dehydrogenase: AA958_21755.

Compounds on the reference map, across all species
S-Adenosyl-L-methionine; S-Adenosyl-L-homocysteine; Pyruvate; L-Alanine; L-Aspartate; Glutathione; Sulfate; L-Serine; L-Methionine; Sulfite; L-Cysteine; 2-Oxobutanoate; L-Homocysteine; 5'-Methylthioadenosine; 3-Phospho-D-glycerate; L-Homoserine; Hydrogen sulfide; Methanethiol; L-Aspartate 4-semialdehyde; L-Cystine; L-Cysteate; 3-Sulfino-L-alanine; D-Cysteine; Mercaptopyruvate; O-Acetyl-L-serine; O-Phospho-L-serine; O-Acetyl-L-homoserine; O-Phospho-L-homoserine; O-Succinyl-L-homoserine; S-Adenosylmethioninamine; 4-Methylthio-2-oxobutanoic acid; 1-Aminocyclopropane-1-carboxylate; L-Homocystine; Thiocysteine; Dehydroalanine; L-Cystathionine; (S)-2-Aminobutanoate; L-Methionine S-oxide; 4-Phospho-L-aspartate; 5-Methylthio-D-ribose; N-Formylmethionine; 3-Phosphonooxypyruvate; S-Inosyl-L-homocysteine; S-Ribosyl-L-homocysteine; S-Methyl-5-thio-D-ribose 1-phosphate; S-Methyl-5-thio-D-ribulose 1-phosphate; Nicotianamine; Aminoacyl-L-methionine; S-Glutathionyl-L-cysteine; 3-Sulfinylpyruvate; 3-Sulfopyruvate; 3-Mercaptolactate; S-Sulfo-L-cysteine; Ethylene; 3-(Methylthio)propanoate; Sulfur dioxide; 1-Deoxy-D-xylulose 5-phosphate; HSO3-; (S)-3-Sulfolactate; (2R)-3-Sulfolactate; 1,2-Dihydroxy-5-(methylthio)pent-1-en-3-one; 2,3-Diketo-5-methylthiopentyl-1-phosphate; 2-Hydroxy-3-keto-5-methylthiopentenyl-1-phosphate; N-Acyl-L-homoserine lactone; 5'-S-Methyl-5'-thioinosine; gamma-L-Glutamyl-L-2-aminobutyrate; Ophthalmate; S-Methyl-1-thio-D-xylulose 5-phosphate

Modules complete in this genome
- Methionine degradation (M00035)
- Cysteine biosynthesis, homocysteine + serine => cysteine (M00338)

Related pathways
- Glycolysis / Gluconeogenesis; Alanine, aspartate and glutamate metabolism; Glycine, serine and threonine metabolism; Valine, leucine and isoleucine biosynthesis; Taurine and hypotaurine metabolism; Glutathione metabolism; Pyruvate metabolism; Propanoate metabolism; Pantothenate and CoA biosynthesis; Terpenoid backbone biosynthesis; Sulfur metabolism
